Burkholderia.gladioli_10_model (LanCong07/maize): Amino Acid Metabolism
Organism: Burkholderia gladioli
6 reactions and 1 gene.
The model file names no subsystems; reactions are grouped by the subsystem or pathway that their identifiers have in BiGG, VMH, KEGG or MetaCyc, so a group may be only a fragment of its pathway.

1. Acetolactate synthase, EC 2.2.1.6
   (S)-2-Acetolactate + Thiamine diphosphate <=> Hydroxy ethyl Thiamin diphosphate + Pyruvate  (cytosol)

2. Aminopeptidase
   Glycine-glycine-glutamine tripeptide + H2O => L-Glutamine + 2 Glycine  (cytosol)

3. 3-deoxy-D-arabino-heptulosonate 7-phosphate synthetase
   D-Erythrose 4-phosphate + H2O + Phosphoenolpyruvate => 2-Dehydro-3-deoxy-D-arabino-heptonate 7-phosphate + Phosphate  (cytosol)

4. 3-dehydroquinate synthase
   2-Dehydro-3-deoxy-D-arabino-heptonate 7-phosphate => 3-Dehydroquinate + Phosphate  (cytosol)

5. 5-methyltetrahydropteroyltriglutamate methyltransferase
   S-Adenosyl-L-homocysteine + H+ + 5 Methyltetrahydropteroyltri L glutamate C25H36N8O12 <=> S-Adenosyl-L-methionine + Tetrahydropteroyltri L glutamate C24H34N8O12  (cytosol)

6. PUTA3, EC 1.2.1.88, 1.5.1.12
   L-Glutamate 5-semialdehyde + H2O + NAD+ => L-Glutamate + 2 H+ + NADH  (cytosol)
   Genes: bin1_SPAdes_re_assembly_contigs_fa_1